One subsystem of Carnobacterium_maltaromaticum_S44_bc39_testmultiplegenomes (TheMEMOLab/SalmonMicrobialGenomeAtlas_SMGA), a genome-scale metabolic model of Carnobacterium maltaromaticum: 3 reactions and 2 genes.

reaction | equation | compartment | EC | gene rule | PMID
ATP:(R)-Glycerate 3-Phosphotransferase Ec:2.7.1.31 | ATP + D-glycerate -> 3-Phospho-D-glycerate + ADP + H+ | cytosol | - | Carnobacterium_maltaromaticum_S44_bc39__testmultiplegenomes.RAST.CDS.2808 | -
Isocitrate:NADP+ Oxidoreductase (Decarboxylating) Ec:1.1.1.42 | Isocitrate + NADP+ <-> oxalatosuccinate(3-) + H+ + NADPH | cytosol | 1.1.1.42 | Carnobacterium_maltaromaticum_S44_bc39__testmultiplegenomes.RAST.CDS.1623 | -
Oxalosuccinate:NADP+ Oxidoreductase (Decarboxylating) Ec:1.1.1.42 | oxalatosuccinate(3-) + H+ -> 2-Oxoglutarate + CO2 | cytosol | 1.1.1.42 | Carnobacterium_maltaromaticum_S44_bc39__testmultiplegenomes.RAST.CDS.1623 | -

Genes: Carnobacterium_maltaromaticum_S44_bc39__testmultiplegenomes.RAST.CDS.1623, Carnobacterium_maltaromaticum_S44_bc39__testmultiplegenomes.RAST.CDS.2808

Subsystem: Unassigned